One subsystem of agita_genomic (mishakula-group/Dechloromonas_agitata_GSM), a genome-scale metabolic model of an organism or community that the file does not name: 6 reactions and 5 genes.

1. 5-aminolevulinate hydro-lyase (adding 5-aminolevulinate and cyclizing; porphobilinogen-forming), EC 4.2.1.24
   2 5-Aminolevulinate-c0 => 2 H2O-c0 + H+-c0 + Porphobilinogen-c0  (cytosol)
   Genes: NZ_KI912532_1_1547017_1547931
   KEGG R00036; MetaNetX MNXR103095

2. porphobilinogen:(4-[2-carboxyethyl]-3-[carboxymethyl]pyrrol-2-yl)methyltransferase (hydrolysing), EC 2.5.1.61, 4.3.1.8
   H2O-c0 + 4 Porphobilinogen-c0 => 4 NH3-c0 + Hydroxymethylbilane-c0  (cytosol)
   Genes: NZ_KI912532_1_1434364_1435263
   KEGG R00084; MetaNetX MNXR100658

3. Hydroxymethylbilane hydro-lyase(cyclizing), EC 4.2.1.75
   Hydroxymethylbilane-c0 <=> H2O-c0 + UroporphyrinogenIII-c0  (cytosol)
   KEGG R03165; MetaNetX MNXR105139

4. L-glutamate-semialdehyde: NADP+ oxidoreductase(L-glutamyl-tRNA(Glu)-forming), EC 1.2.1.70
   H+-c0 + NADPH-c0 + L-Glutamyl-tRNA-Glu-c0 => NADP-c0 + L-Glutamate1-semialdehyde-c0 + tRNA-Glu-c0  (cytosol)
   Genes: NZ_KI912532_1_1419573_1420796
   KEGG R04109; MetaNetX MNXR100294

5. (S)-4-Amino-5-oxopentanoate 4,5-aminomutase, EC 5.4.3.8
   5-Aminolevulinate-c0 <=> L-Glutamate1-semialdehyde-c0  (cytosol)
   Genes: NZ_KI912532_1_1206614_1205367
   KEGG R02272; MetaNetX MNXR99850

6. L-glutamate:tRNA(Glu) ligase (AMP-forming), EC 6.1.1.17
   ATP-c0 + L-Glutamate-c0 + tRNA-Glu-c0 => PPi-c0 + H+-c0 + AMP-c0 + L-Glutamyl-tRNA-Glu-c0  (cytosol)
   Genes: NZ_KI912532_1_3193441_3194823
   KEGG R05578; MetaNetX MNXR100295

Genes: NZ_KI912532_1_1547017_1547931, NZ_KI912532_1_1434364_1435263, NZ_KI912532_1_1206614_1205367, NZ_KI912532_1_1419573_1420796, NZ_KI912532_1_3193441_3194823

Subsystem: tetrapyrrole biosynthesis I (from glutamate)